Pathway: Carbon fixation in photosynthetic organisms - Chlamydia pneumoniae J138
KEGG pathway cpj00710
Organism: Chlamydia pneumoniae J138 (Prokaryotes > Bacteria > Chlamydiota > Chlamydia)
Genes are placed on KEGG's reference pathway by orthology. The organism may not use every step.
Class: Metabolism > Energy metabolism

[Reductive pentose phosphate cycle (Calvin cycle) (module M00165, partly present)]
1) CO2 + D-Ribulose 1,5-bisphosphate => 3-Phospho-D-glycerate. Reaction R00024. No gene is listed for this step.
2) 3-Phospho-D-glycerate => 3-Phospho-D-glyceroyl phosphate. ATP + 3-Phospho-D-glycerate <=> ADP + 3-Phospho-D-glyceroyl phosphate (R01512, EC 2.7.2.3). Catalysed by phosphoglycerate kinase: pgk.
3) 3-Phospho-D-glyceroyl phosphate => D-Glyceraldehyde 3-phosphate. D-Glyceraldehyde 3-phosphate + Orthophosphate + NAD+ <=> 3-Phospho-D-glyceroyl phosphate + NADH + H+ (R01061, EC 1.2.1.12). Catalysed by glyceraldehyde 3-phosphate dehydrogenase (phosphorylating): gapA.
4) D-Glyceraldehyde 3-phosphate <=> Glycerone phosphate (R01015, EC 5.3.1.1). Catalysed by triosephosphate isomerase (TIM): tpiS.
5) D-Glyceraldehyde 3-phosphate + Glycerone phosphate => D-Fructose 1,6-bisphosphate. D-Fructose 1,6-bisphosphate <=> Glycerone phosphate + D-Glyceraldehyde 3-phosphate (R01068, EC 4.1.2.13). Catalysed by fructose-bisphosphate aldolase, class I: dhnA.
6) D-Fructose 1,6-bisphosphate => D-Fructose 6-phosphate. Reaction R00762. No gene is listed for this step.
7) D-Fructose 6-phosphate + D-Glyceraldehyde 3-phosphate <=> D-Erythrose 4-phosphate + D-Xylulose 5-phosphate (R01067, EC 2.2.1.1). Catalysed by transketolase: tktB_1.
8) D-Erythrose 4-phosphate + Glycerone phosphate => Sedoheptulose 1,7-bisphosphate. Sedoheptulose 1,7-bisphosphate <=> Glycerone phosphate + D-Erythrose 4-phosphate (R01829, EC 4.1.2.13). Catalysed by fructose-bisphosphate aldolase, class I: dhnA.
9) From the product of step 7: D-Erythrose 4-phosphate + D-Fructose 6-phosphate => Sedoheptulose 7-phosphate + D-Glyceraldehyde 3-phosphate. Sedoheptulose 7-phosphate + D-Glyceraldehyde 3-phosphate <=> D-Erythrose 4-phosphate + D-Fructose 6-phosphate (R08575, EC 2.2.1.2). Catalysed by transaldolase: tal.
10) From the product of step 8: Sedoheptulose 1,7-bisphosphate => Sedoheptulose 7-phosphate. Reaction R01845. No gene is listed for this step.
11) Sedoheptulose 7-phosphate + D-Glyceraldehyde 3-phosphate <=> D-Ribose 5-phosphate + D-Xylulose 5-phosphate (R01641, EC 2.2.1.1). Catalysed by transketolase: tktB_1.
12) D-Ribose 5-phosphate <=> D-Ribulose 5-phosphate (R01056, EC 5.3.1.6). Catalysed by ribose 5-phosphate isomerase A: rpiA.
13) From the product of step 11: D-Xylulose 5-phosphate => D-Ribulose 5-phosphate. D-Ribulose 5-phosphate <=> D-Xylulose 5-phosphate (R01529, EC 5.1.3.1). Catalysed by ribulose-phosphate 3-epimerase: rpe.
14) D-Ribulose 5-phosphate => D-Ribulose 1,5-bisphosphate. Reaction R01523. No gene is listed for this step.

[Further reactions]
* Oxaloacetate => (S)-Malate. (S)-Malate + NAD+ <=> Oxaloacetate + NADH + H+ (R00342, EC 1.1.1.37). Catalysed by malate dehydrogenase: mdhC.
